Ubiquinone and other terpenoid-quinone biosynthesis in an organism or community that the file does not name
Subsystem of Selenomonas_5 (cgj-tang/MAMBO_MCMC_run), a genome-scale metabolic model of an organism or community that the file does not name. It holds 12 reactions and 7 genes.
The model file names no subsystems; reactions are grouped by the subsystem or pathway that their identifiers have in BiGG, VMH, KEGG or MetaCyc, so a group may be only a fragment of its pathway.

1. L-Tyrosine:2-oxoglutarate aminotransferase, EC 2.6.1.1, 2.6.1.5, 2.6.1.57
   2-Oxoglutarate + L-Tyrosine <=> L-Glutamate + p-hydroxyphenylpyruvate  (cytosol_0)
   Genes: ((kb|g.2532.peg.83) or (kb|g.2532.peg.1635)) or ((kb|g.2532.peg.646) and unknown gene)

2. O-Succinylbenzoate:CoA ligase (AMP-forming), EC 6.2.1.26
   PPi + AMP + Succinylbenzoyl-CoA => ATP + CoA + H+ + Succinylbenzoate  (cytosol_0)
   Genes: unknown gene

3. O-succinylbenzoate-CoA synthase, EC 4.2.1.113
   H2O + Succinylbenzoate => SHCHC  (cytosol_0)
   Genes: unknown gene

4. rxn03397_c0, EC 2.1.1.201
   S-Adenosyl-L-methionine + 2-Octaprenyl-6-methoxy-1,4-benzoquinone => S-Adenosyl-homocysteine + H+ + 2-Octaprenyl-3-methyl-6-methoxy-1,4-benzoquinone  (cytosol_0)
   Genes: unknown gene

5. 2-Octaprenyl-3-methyl-6-methoxy-1,4-benzoquinone ,NADPH2:oxygen, EC 1.14.13.-
   NADPH + O2 + 2-Octaprenyl-3-methyl-6-methoxy-1,4-benzoquinone => H2O + NADP + 2-Octaprenyl-3-methyl-5-hydroxy-6-methoxy-1,4-benzoquinone  (cytosol_0)
   Genes: unknown gene

6. 3-demethylubiquinone-9 3-o-methyltransferase, EC 2.1.1.64
   S-Adenosyl-L-methionine + 2-Octaprenyl-3-methyl-5-hydroxy-6-methoxy-1,4-benzoquinone => S-Adenosyl-homocysteine + Ubiquinone-8  (cytosol_0)
   Genes: unknown gene

7. Chorismate hydroxymutase, EC 5.4.4.2, 5.4.99.6
   Isochorismate => Chorismate  (cytosol_0)
   Genes: unknown gene

8. chorismate pyruvate-lyase (4-hydroxybenzoate-forming), EC 4.1.3.40
   Chorismate => Pyruvate + 4-Hydroxybenzoate  (cytosol_0)
   Genes: unknown gene

9. Hydroxybenzoate octaprenyltransferase, EC 2.5.1.-, 2.5.1.39
   4-Hydroxybenzoate + Farnesylfarnesylgeraniol => PPi + 3-Octaprenyl-4-hydroxybenzoate  (cytosol_0)
   Genes: kb|g.2532.peg.1526

10. Octaprenyl-hydroxybenzoate decarboxylase, EC 4.1.1.-
   H+ + 3-Octaprenyl-4-hydroxybenzoate => CO2 + 2-Octaprenylphenol  (cytosol_0)
   Genes: (kb|g.2532.peg.100) or (kb|g.2532.peg.1540)

11. rxn03394, EC 1.14.13.-
   NADPH + O2 + H+ + 2-Octaprenylphenol => H2O + NADP + 2-Octaprenyl-6-hydroxyphenol  (cytosol_0)
   Genes: kb|g.2532.peg.1755

12. 2-octaprenyl-6-hydroxyphenol methylase, EC 2.1.1.222
   S-Adenosyl-L-methionine + 2-Octaprenyl-6-hydroxyphenol => S-Adenosyl-homocysteine + H+ + 2-Octaprenyl-6-methoxyphenol  (cytosol_0)
   Genes: unknown gene